Lysine metabolism in Escherichia coli KTE23
Subsystem of AGORA2 Escherichia coli KTE23, a genome-scale metabolic model of Escherichia coli KTE23, version 2.01. It holds 21 reactions and 26 genes.

reaction | equation | compartment | EC | gene rule | PMID
Lysine biosynthesis AAA pathway 2/AcetylCoA to Lysine | N2-Acetyl-L-aminoadipyl-delta-phosphate + NADPH → N2-Acetyl-L-aminoadipate semialdehyde + NADP+ + phosphate | cytosol | - | WEE_RS03630 or WP_000799949.1 or WP_001289165.1 | -
N2-(D-1-carboxylethyl)-L-lysine:NADP+ oxidoreductase (L-lysine-forming) | H2O + Lysopine + NADP+ ⇌ H+ + L-lysine + NADPH + Pyruvate | cytosol | - | WEE_RS18485 or WP_001524147.1 | -
Lysine 2,3-aminomutase (EC 5.4.3.2) | L-lysine ⇌ (3S)-3,6-Diaminohexanoate | cytosol | 5.4.3.2 | WEE_RS21800 | -
lysine decarboxylase | H+ + L-lysine → 1,5-Diaminopentane + CO2 | cytosol | 4.1.1.18 | (WP_001295380.1 or WP_001523719.1) or WEE_RS21875 or WEE_RS19580 | -
Cadaverine aminotranferase | 1,5-Diaminopentane + 2-Oxoglutarate → L-glutamate + H2O + H+ + Piperideine | cytosol | - | - | -
5-aminopentanoate:2-oxoglutarate aminotransferase | 5-Aminopentanoate + 2-Oxoglutarate ⇌ L-glutamate + 5-Oxopentanoate | cytosol | 2.6.1.48 | - | -
succinyldiaminopimelate transaminase | 2-Oxoglutarate + N-Succinyl-LL-2,6-diaminoheptanedioate ⇌ L-glutamate + N-Succinyl-2-L-amino-6-oxoheptanedioate | cytosol | 2.6.1.17 | 1169342.3.3902_8.peg | -
glutarate-semialdehyde:NAD+ oxidoreductase | H2O + NAD+ + 5-Oxopentanoate ⇌ Glutarate + 2 H+ + NADH | cytosol | 1.2.1.20 | - | -
glutaryl-CoA synthetase | ATP + CoA + Glutarate → ADP + glutaryl-CoA(5-) + phosphate | cytosol | 6.2.1.6 | - | -
Piperideine dehydrogenase | 2 H2O + NAD+ + Piperideine → 5-Aminopentanoate + H+ + NADH | cytosol | 1.5.1 | - | -
Lysine racemase | L-lysine ⇌ D-lysine | cytosol | - | WEE_RS01320 or WEE_RS09160 | -
D-2,6-Diaminohexanoic acid 5,6-aminomutase | D-lysine ⇌ 2,5-Diaminohexanoate | cytosol | - | WP_000045295.1 | -
4-hydroxy-tetrahydrodipicolinate synthase | L-Aspartate 4-semialdehyde + Pyruvate ⇌ 4-hydroxy-tetrahydrodipicolinate + H2O + H+ | cytosol | - | 1169342.3.1143.peg or 1169342.3.2959.peg or 1169342.3.516.peg | -
4-hydroxy-tetrahydrodipicolinate reductase | 4-hydroxy-tetrahydrodipicolinate + H+ + NADH ⇌ H2O + NAD+ + 2,3,4,5-Tetrahydrodipicolinate | cytosol | - | 1169342.3.477.peg | -
tetrahydrodipicolinate succinylase | H2O + Succinyl-CoA + 2,3,4,5-Tetrahydrodipicolinate → CoA + N-Succinyl-2-L-amino-6-oxoheptanedioate | cytosol | 2.3.1.117 | 1169342.3.628.peg | -
N-acetyl-L,L-diaminopimelate deacetylase | H2O + N6-Acetyl-LL-2,6-diaminoheptanedioate ⇌ LL-2,6-Diaminoheptanedioate + Acetate | cytosol | 3.5.1.47 | 1169342.3.4409_17.peg | -
diaminopimelate epimerase | LL-2,6-Diaminoheptanedioate ⇌ meso-2,6-Diaminoheptanedioate | cytosol | 5.1.1.7 | WEE_RS01585 or WP_001160648.1 | -
diaminopimelate decarboxylase | meso-2,6-Diaminoheptanedioate + H+ → CO2 + L-lysine | cytosol | 4.1.1.20 | 1169342.3.2660_21.peg or 1169342.3.4421_22.peg | -
HMR 6975 | S-Adenosyl-L-methionine + Peptidyl-L-lysine → Protein N6-Methyl-L-Lysine + S-Adenosyl-L-homocysteine | cytosol | 2.1.1.43 | WEE_RS09690 | -
S-Adenosyl-L-Methionine:Cytochrome-C-L-Lysine N6-Methyltransferase | Protein N6-Methyl-L-Lysine + S-Adenosyl-L-methionine → Protein N6,N6-dimethyl-L-lysine + S-Adenosyl-L-homocysteine | cytosol | 2.1.1.43 | WEE_RS09690 | -
succinyl-diaminopimelate desuccinylase | H2O + N-Succinyl-LL-2,6-diaminoheptanedioate → LL-2,6-Diaminoheptanedioate + Succinate | cytosol | 3.5.1.18 | 1169342.3.2952.peg | -

Genes: 1169342.3.477.peg, 1169342.3.1143.peg, 1169342.3.2959.peg, 1169342.3.516.peg, WEE_RS03630, WP_000799949.1, WP_001289165.1, WEE_RS18485, WP_001524147.1, WP_000045295.1, 1169342.3.4409_17.peg, 1169342.3.2660_21.peg, 1169342.3.4421_22.peg, WEE_RS01585, WP_001160648.1, WEE_RS09690, WEE_RS21800, WP_001295380.1, WP_001523719.1, WEE_RS21875, WEE_RS19580, WEE_RS01320, WEE_RS09160, 1169342.3.2952.peg, 1169342.3.3902_8.peg, 1169342.3.628.peg